One subsystem of Klebsiella_variicola_Metacyc (JunGeng/Microbiota-D3), a genome-scale metabolic model of Klebsiella variicola: 3 reactions and 3 genes.

- glycine + PROTEIN-LIPOYLLYSINE + H+ <=> AMINOMETHYLDIHYDROLIPOYL-GCVH + CO2 in the system. glycine decarboxylase;glycine dehydrogenase (EC 1.4.4.2), encoded by WP_040968865.1.
- AMINOMETHYLDIHYDROLIPOYL-GCVH + H4PteGlun <=> ammonium + DIHYDROLIPOYL-GCVH + (-)CH2H4folate in the system. aminomethyltransferase (EC 2.1.2.10), encoded by WP_008806440.1.
- DIHYDROLIPOYL-GCVH + NAD+ <=> NADH + PROTEIN-LIPOYLLYSINE + H+ in the system. dihydrolipoyl dehydrogenase;lipoamide dehydrogenase;H-Gcv-protein-(dihydrolipoyl)lysine:NAD+ oxidoreductase;dihydrolipoamide dehydrogenase (EC 1.8.1.4), encoded by WP_002888731.1. PMID 13767908, 13471525, 16746974, 10966480.

Genes: WP_040968865.1, WP_002888731.1, WP_008806440.1

Subsystem: glycine cleavage